Aliivibrio_sp_S50_bc45_testmultiplegenomes (TheMEMOLab/SalmonMicrobialGenomeAtlas_SMGA): Pentose and glucuronate interconversions
Organism: an organism or community that the file does not name
9 reactions and 8 genes.
The model file names no subsystems; reactions are grouped by the subsystem or pathway that their identifiers have in BiGG, VMH, KEGG or MetaCyc, so a group may be only a fragment of its pathway.

1. UTP alpha D glucose 1 phosphate uridylyltransferase, EC 2.7.7.9
   UTP + D-Glucose 1-phosphate => Diphosphate + UDPglucose  (cytosol)
   Genes: Aliivibrio_sp._S50_bc45__testmultiplegenomes.RAST.CDS.182

2. UDP glucose NAD plus 6 oxidoreductase, EC 1.1.1.22
   H2O + 2 NAD+ + UDPglucose <=> 3 H+ + 2 NADH + UDP-D-glucuronate  (cytosol)
   Genes: Aliivibrio_sp._S50_bc45__testmultiplegenomes.RAST.CDS.699 or Aliivibrio_sp._S50_bc45__testmultiplegenomes.RAST.CDS.717

3. D glucuronate aldose ketose isomerase, EC 5.3.1.12
   D-Glucuronate <=> D-Fructuronate  (cytosol)
   Genes: Aliivibrio_sp._S50_bc45__testmultiplegenomes.RAST.CDS.3979

4. D Mannonate NAD plus 5 oxidoreductase, EC 1.1.1.57
   NAD+ + D-Mannonate <=> H+ + NADH + D-Fructuronate  (cytosol)
   Genes: Aliivibrio_sp._S50_bc45__testmultiplegenomes.RAST.CDS.3978

5. D Galacturonate aldose ketose isomerase, EC 5.3.1.12
   D-Galacturonate <=> D-Tagaturonate  (cytosol)
   Genes: Aliivibrio_sp._S50_bc45__testmultiplegenomes.RAST.CDS.3979

6. D Galacturonate aldose ketose isomerase, EC 5.3.1.12
   D-Galacturonate <=> D-Tagaturonate  (cytosol)
   Genes: Aliivibrio_sp._S50_bc45__testmultiplegenomes.RAST.CDS.3979

7. 5 Dehydro 4 deoxy D glucuronate ketol isomerase, EC 5.3.1.17
   5 Dehydro 4 deoxy D glucuronate <=> 2,5-Diketo-3-deoxy-D-gluconate  (cytosol)
   Genes: Aliivibrio_sp._S50_bc45__testmultiplegenomes.RAST.CDS.3806

8. 2 Dehydro 3 deoxy D gluconate NAD plus 5 oxidoreductase, EC 1.1.1.125, 1.1.1.127
   NAD+ + 2-Dehydro-3-deoxy-D-gluconate <=> H+ + NADH + 2,5-Diketo-3-deoxy-D-gluconate  (cytosol)
   Genes: Aliivibrio_sp._S50_bc45__testmultiplegenomes.RAST.CDS.3811

9. D mannonate hydro lyase, EC 4.2.1.8
   D-Mannonate => H2O + 2-Dehydro-3-deoxy-D-gluconate  (cytosol)
   Genes: Aliivibrio_sp._S50_bc45__testmultiplegenomes.RAST.CDS.3977